Glycolysis/gluconeogenesis in Variovorax paradoxus NBRC 15149
Subsystem of AGORA2 Variovorax paradoxus NBRC 15149, a genome-scale metabolic model of Variovorax paradoxus NBRC 15149, version 2.01. It holds 28 reactions and 54 genes.

- Ethanol + NAD+ <=> Acetaldehyde + H+ + NADH in the cytosol. alcohol dehydrogenase (ethanol) (EC 1.1.1.1, 1.1.1.71), encoded by VPA02S_RS15705 or VPA02S_RS17170 or VPA02S_RS19500 or VPA02S_RS19105 or VPA02S_RS17125 or VPA02S_RS31050 or VPA02S_RS01515 or VPA02S_RS20365 or VPA02S_RS13870 or VPA02S_RS15865. Rhea 25293; KEGG R00754; MetaNetX MNXR95725.
- Acetaldehyde + H2O + NAD+ => Acetate + 2 H+ + NADH in the cytosol. Aldehyde Dehydrogenase (Acetaldehyde, NAD) (EC 1.2.1.3, 1.2.1.5), encoded by VPA02S_RS19805 or VPA02S_RS01925 or VPA02S_RS27445 or VPA02S_RS15745 or VPA02S_RS19095 or VPA02S_RS00795 or VPA02S_RS17740 or VPA02S_RS04555. Rhea 25297; KEGG R00710; MetaNetX MNXR95749.
- Acetate + ATP + CoA => Acetyl-CoA + AMP + Diphosphate in the cytosol. Acetyl Coenzyme A Synthetase (EC 6.2.1.1), encoded by VPA02S_RS00250 or VPA02S_RS19705 or VPA02S_RS15800 or VPA02S_RS15095. Rhea 23179; KEGG R00235; MetaNetX MNXR95413.
- S-Acetyldihydrolipoamide + CoA <=> Acetyl-CoA + dihydrolipoamide in the cytosol. pyruvate dehydrogenase (dihydrolipoamide) reversible (EC 2.3.1.12), encoded by VPA02S_RS01575. MetaNetX MNXR55828.
- dihydrolipoamide + NAD+ => H+ + lipoamide + NADH in the cytosol. pyruvate dehydrogenase (dihydrolipoamide dehydrogenase) (EC 1.8.1.4), encoded by VPA02S_RS01480 or VPA02S_RS01565. MetaNetX MNXR55548.
- D-Glyceraldehyde + H2O + NAD+ => D-glycerate + 2 H+ + NADH in the cytosol. aldehyde dehydrogenase D glyceraldehyde NAD, encoded by VPA02S_RS01925 or VPA02S_RS19805 or VPA02S_RS27445 or VPA02S_RS00795 or VPA02S_RS15745 or VPA02S_RS19095 or VPA02S_RS04555 or VPA02S_RS17740.
- D-Glycerate 2-phosphate <=> H2O + Phosphoenolpyruvate in the cytosol. Enolase (EC 4.2.1.11), encoded by VPA02S_RS26035. Rhea 10167; KEGG R00658; MetaNetX MNXR97932.
- ADP + H+ + Phosphoenolpyruvate => ATP + Pyruvate in the cytosol. Pyruvate Kinase (EC 2.7.1.40), encoded by VPA02S_RS13265 or VPA02S_RS20915. Rhea 18160; KEGG R00200; MetaNetX MNXR103371.
- L-lactate + NAD+ <=> H+ + NADH + Pyruvate in the cytosol. L-Lactate Dehydrogenase (EC 1.1.1.27), encoded by VPA02S_RS01870 or VPA02S_RS06205 or VPA02S_RS23750. Rhea 23447; KEGG R00703; MetaNetX MNXR101040.
- ATP + H2O + Pyruvate => AMP + 2 H+ + Phosphoenolpyruvate + phosphate in the cytosol. phosphoenolpyruvate synthase (EC 2.7.9.2), encoded by VPA02S_RS12910. MetaNetX MNXR4414.
- beta D-glucose <=> D-glucose in the cytosol. aldose 1-epimerase (glucose), reversible (EC 5.1.3.3), encoded by VPA02S_RS07665 or VPA02S_RS07000. MetaNetX MNXR93728.
- ATP + D-glucose => ADP + D-Glucose 6-phosphate + H+ in the cytosol. Hexokinase (D-Glucose:ATP) (EC 2.7.1.1, 2.7.1.2), no gene assigned. Rhea 17828; KEGG R00299; MetaNetX MNXR100612.
- D-Glucose 6-phosphate <=> beta-D-glucose 6-phosphate in the cytosol. alpha-D-Glucose 6-phosphate ketol-isomerase (EC 5.3.1.9), encoded by VPA02S_RS07355. MetaNetX MNXR69084.
- beta-D-glucose 6-phosphate <=> D-Fructose 6-phosphate in the cytosol. beta-D-Glucose 6-phosphate ketol-isomerase (EC 5.3.1.9), encoded by VPA02S_RS07355. MetaNetX MNXR82946.
- ATP + D-Fructose 6-phosphate => ADP + D-Fructose 1,6-bisphosphate + H+ in the cytosol. Phosphofructokinase (EC 2.7.1.11), encoded by VPA02S_RS10095. MetaNetX MNXR102507.
- D-Fructose 1,6-bisphosphate <=> Dihydroxyacetone phosphate + Glyceraldehyde 3-phosphate in the cytosol. Fructose-Bisphosphate Aldolase (EC 4.1.2.13), encoded by (VPA02S_RS28145 or VPA02S_RS13280) or VPA02S_RS28285. Rhea 14732; KEGG R01068; MetaNetX MNXR99459.
- Dihydroxyacetone phosphate <=> Glyceraldehyde 3-phosphate in the cytosol. Triose-Phosphate Isomerase (EC 5.3.1.1), encoded by VPA02S_RS25700. KEGG R01015; MetaNetX MNXR104918.
- Glyceraldehyde 3-phosphate + NAD+ + phosphate <=> 3-Phospho-D-glyceroyl phosphate + H+ + NADH in the cytosol. Glyceraldehyde-3-Phosphate Dehydrogenase (EC 1.2.1.12, 1.2.1.59), encoded by VPA02S_RS12490. Rhea 10303; KEGG R01061; MetaNetX MNXR100040.
- 3-Phospho-D-glyceroyl phosphate + H2O => 3-Phospho-D-glycerate + H+ + phosphate in the cytosol. Acylphosphatase (EC 3.6.1.7), encoded by VPA02S_RS30935. KEGG R01515; MetaNetX MNXR95410.
- 3-Phospho-D-glycerate + ATP <=> 3-Phospho-D-glyceroyl phosphate + ADP in the cytosol. Phosphoglycerate Kinase (EC 2.7.2.3), encoded by VPA02S_RS13260 or VPA02S_RS28140. Rhea 14804; KEGG R01512; MetaNetX MNXR102538.
- D-Glycerate 2-phosphate <=> 3-Phospho-D-glycerate in the cytosol. Phosphoglycerate Mutase (EC 5.4.2.1, 5.4.2.11, 5.4.2.12), encoded by VPA02S_RS21475 or VPA02S_RS08000 or VPA02S_RS22765. Rhea 15904; KEGG R01518; MetaNetX MNXR102547.
- D-Fructose 1,6-bisphosphate + H2O => D-Fructose 6-phosphate + phosphate in the cytosol. Fructose-Bisphosphatase (EC 3.1.3.11), encoded by VPA02S_RS28125 or VPA02S_RS24285. MetaNetX MNXR99465.
- D-Glucose 6-phosphate <=> D-Fructose 6-phosphate in the cytosol. Glucose-6-Phosphate Isomerase (EC 5.3.1.9), encoded by VPA02S_RS07355. MetaNetX MNXR102535.
- beta D-Glucose 1-phosphate <=> beta-D-glucose 6-phosphate in the cytosol. phosphoglucomutase (EC 5.4.2.2), encoded by VPA02S_RS24300. MetaNetX MNXR6562.
- D-Glucose 1-phosphate <=> D-Glucose 6-phosphate in the cytosol. Phosphoglucomutase (EC 5.4.2.2, 5.4.2.5, 5.4.2.8), encoded by VPA02S_RS24645 or VPA02S_RS28525. KEGG R08639; MetaNetX MNXR102548.
- ATP + D-Glucose 1-phosphate + H+ => ADP alpha-D-glucoside(2-) + Diphosphate in the cytosol. glucose-1-phosphate adenylyltransferase (EC 2.7.7.27), encoded by unknown gene and VPA02S_RS10230. MetaNetX MNXR33815.
- GTP + Oxaloacetate => CO2 + GDP + Phosphoenolpyruvate in the cytosol. Phosphoenolpyruvate Carboxykinase (GTP) (EC 4.1.1.32), encoded by VPA02S_RS11545. MetaNetX MNXR69652.
- ATP + D-Tagatose 6-phosphate => ADP + H+ + D-Tagatose 1,6-biphosphate in the cytosol. Phosphofructokinase (EC 2.7.1.11), encoded by VPA02S_RS10095. MetaNetX MNXR4173.